One subsystem of AGORA2 Escherichia coli O55 H7 str CB9615, a genome-scale metabolic model of Escherichia coli O55 H7 str CB9615, version 2.01: 8 reactions and 13 genes.

1. (5-Glutamyl)-peptide:amino-acid 5-glutamyltransferase, EC 2.3.2.2
   L-3-Cyanoalanine + L-glutamate + proton <=> gamma-Glutamyl-beta-cyanoalanine + Water  (cytosol)
   Genes: G2583_RS21330

2. (5-Glutamyl)-peptide:amino-acid 5-glutamyltransferase, EC 2.3.2.2
   L-3-Cyanoalanine + L-glutamate + 2 proton => gamma-Glutamyl-3-aminopropiononitrile + Carbon dioxide + Water  (cytosol)
   Genes: G2583_RS21330

3. Alanyl Aminopeptidase (Cys-Gly), EC 3.4.11.1, 3.4.11.2, 3.4.11.23, 3.4.13.-, 3.4.13.18
   L-cysteinylglycine + Water => L-cysteine + Glycine  (cytosol)
   Genes: G2583_RS00865 or G2583_RS26180 or G2583_RS15010 or G2583_RS05950 or G2583_RS01385 or G2583_RS05380 or G2583_RS15685 or (G2583_RS05380 or G2583_RS26430)

4. Gamma-Glutamylcysteine Synthetase, EC 6.3.2.2
   ATP + L-cysteine + L-glutamate => ADP + gamma-L-Glutamyl-L-cysteine + proton + hydrogenphosphate  (cytosol)
   Genes: G2583_RS17175

5. Glutathione Synthetase, EC 6.3.2.3
   ATP + gamma-L-Glutamyl-L-cysteine + Glycine => ADP + Reduced glutathione + proton + hydrogenphosphate  (cytosol)
   Genes: G2583_RS18530

6. Glutathione Peroxidase, EC 1.11.1.9
   2 Reduced glutathione + Hydrogen peroxide => Oxidized glutathione + 2 Water  (cytosol)
   Genes: G2583_RS10765

7. glutathione disulfide reductase, EC 1.8.1.7
   2 Reduced glutathione + Nicotinamide adenine dinucleotide phosphate <=> Oxidized glutathione + proton + Nicotinamide adenine dinucleotide phosphate - reduced  (cytosol)
   Genes: G2583_RS21740

8. Gamma-glutamyltransferase, EC 2.3.2.2
   L-cysteinylglycine + L-glutamate => Reduced glutathione + Water  (cytosol)
   Genes: G2583_RS21330

Genes: G2583_RS21330, G2583_RS00865, G2583_RS26180, G2583_RS15010, G2583_RS05950, G2583_RS01385, G2583_RS05380, G2583_RS15685, G2583_RS26430, G2583_RS17175, G2583_RS10765, G2583_RS21740, G2583_RS18530

Subsystem: Glutathione metabolism